abscisic acid biosynthesis in Nostoc punctiforme
Subsystem of Nostoc-punctiforme (paromita98/RECONSTRUCTION-OF-GENOME-SCALE-METABOLIC-MODEL), a genome-scale metabolic model of Nostoc punctiforme. It holds 6 reactions and 3 genes.

- Violaxanthin <-> Neoxanthin in the cytosol. violaxanthin-neoxanthin isomerase (epoxide-opening) (EC 5.3.99.9), no gene assigned.
- 9'-cis-Neoxanthin <-> 9-cis-Violaxanthin in the cytosol. violaxanthin-neoxanthin isomerase (epoxide-opening) (EC 5.3.99.9), no gene assigned.
- O2 + 9-cis-Violaxanthin -> Xanthoxin + C25-Epoxy-apo-aldehyde in the cytosol. 9-cis-Violaxanthin:9-cis-epoxycarotenoid dioxygenase (EC 1.13.11.51), encoded by NC_010628_1_2403526_2404776 or NC_010628_1_3544404_3545789 or NC_010628_1_374471_375832.
- NAD + Xanthoxin <-> H+ + NADH + Abscisic aldehyde in the cytosol. xanthoxin:NAD+ oxidoreductase (EC 1.1.1.288), no gene assigned.
- H2O + O2 + Abscisic aldehyde -> H+ + H2O2 + (-)-ABA in the cytosol. abscisic-aldehyde:oxygen oxidoreductase (EC 1.2.3.14), no gene assigned.
- O2 + 9'-cis-Neoxanthin -> Xanthoxin + C25-Allenic-apo-aldehyde in the cytosol. 9'-cis-Neoxanthin:9-cis-epoxycarotenoid dioxygenase (EC 1.13.11.51), encoded by NC_010628_1_2403526_2404776 or NC_010628_1_3544404_3545789 or NC_010628_1_374471_375832.